Cardiolipin Biosynthesis CL(a-13:0/a-13:0/i-20:0/i-14:0) (SMP0043903, PW044807)

Organism: Homo sapiens
Category: Disease

Description
Cardiolipin (CL) is an important component of the inner mitochondrial membrane where it constitutes about 20% of the total lipid composition. It is essential for the optimal function of numerous enzymes that are involved in mitochondrial energy metabolism. (Wikipedia) Cardiolipin biosynthesis occurs mainly in the mitochondria, but there also exists an alternative synthesis route for CDP-diacylglycerol that takes place in the endoplasmic reticulum. This second route may supplement this pathway. All membrane-localized enzymes are coloured dark green in the image. First, dihydroxyacetone phosphate (or glycerone phosphate) from glycolysis is used by the cytosolic enzyme glycerol-3-phosphate dehydrogenase [NAD(+)] to synthesize sn-glycerol 3-phosphate. Second, the mitochondrial outer membrane enzyme glycerol-3-phosphate acyltransferase esterifies an acyl-group to the sn-1 position of sn-glycerol 3-phosphate to form 1-acyl-sn-glycerol 3-phosphate (lysophosphatidic acid or LPA). Third, the enzyme 1-acyl-sn-glycerol-3-phosphate acyltransferase converts LPA into phosphatidic acid (PA or 1,2-diacyl-sn-glycerol 3-phosphate) by esterifying an acyl-group to the sn-2 position of the glycerol backbone. PA is then transferred to the inner mitochondrial membrane to continue cardiolipin synthesis. Fourth, magnesium-dependent phosphatidate cytidylyltransferase catalyzes the conversion of PA into CDP-diacylglycerol. Fifth, CDP-diacylglycerol--glycerol-3-phosphate 3-phosphatidyltransferase synthesizes phosphatidylglycerophosphate (PGP). Sixth, phosphatidylglycerophosphatase and protein-tyrosine phosphatase dephosphorylates PGP to form phosphatidylglycerol (PG). Last, cardiolipin synthase catalyzes the synthesis of cardiolipin by transferring a phosphatidyl group from a second CDP-diacylglycerol to PG. It requires a divalent metal cation cofactor. Newly synthesized cardiolipins undergo remodeling, a process carried out by the enzyme tafazzin. A mutated tafazzin gene disrupts this post-synthetic remodeling and causes Barth syndrome (BTHS), an X-linked human disease (PMID: 16973164). BTHS patients seem to lack acyl specificity and consequently, many potential cardiolipin species can exist (PMID: 16226238).

Proteins
Phosphatidate cytidylyltransferase 2 (CDS2, O95674); Cardiolipin synthase (CRLS1, Q9UJA2); CDP-diacylglycerol--glycerol-3-phosphate 3-phosphatidyltransferase, mitochondrial (PGS1, Q32NB8); Glycerol-3-phosphate acyltransferase 1, mitochondrial (GPAM, Q9HCL2); Glycerol-3-phosphate dehydrogenase [NAD(+)], cytoplasmic (GPD1, P21695); Phosphatidylglycerophosphatase and protein-tyrosine phosphatase 1 (PTPMT1, Q8WUK0); 1-acyl-sn-glycerol-3-phosphate acyltransferase epsilon (AGPAT5, Q9NUQ2)

Metabolites
Anteisotridecanoyl-CoA; CDP-DG(a-13:0/a-13:0); CDP-DG(i-20:0/i-14:0); CL(a-13:0/a-13:0/i-20:0/i-14:0); Coenzyme A; Cytidine monophosphate; Cytidine triphosphate; Dihydroxyacetone phosphate; Glycerol 3-phosphate; Hydrogen Ion; LPA(a-13:0/0:0); NAD; NADH; PA(a-13:0/a-13:0); PG(a-13:0/a-13:0); PGP(a-13:0/a-13:0); Phosphate; Pyrophosphate; Water

Steps
1. NADH + Dihydroxyacetone phosphate + Hydrogen Ion => NAD + Glycerol 3-phosphate; catalysed by Glycerol-3-phosphate dehydrogenase [NAD(+)], cytoplasmic (GPD1)
2. Anteisotridecanoyl-CoA + Glycerol 3-phosphate => Coenzyme A + LPA(a-13:0/0:0); catalysed by Glycerol-3-phosphate acyltransferase 1, mitochondrial (GPAM)
3. Anteisotridecanoyl-CoA + LPA(a-13:0/0:0) => Coenzyme A + PA(a-13:0/a-13:0); catalysed by 1-acyl-sn-glycerol-3-phosphate acyltransferase epsilon (AGPAT5)
4. Cytidine triphosphate + PA(a-13:0/a-13:0) => CDP-DG(a-13:0/a-13:0) + Pyrophosphate; catalysed by Phosphatidate cytidylyltransferase 2 (CDS2); EC 2.7.7.41
5. CDP-DG(a-13:0/a-13:0) + Glycerol 3-phosphate => Cytidine monophosphate + PGP(a-13:0/a-13:0); catalysed by CDP-diacylglycerol--glycerol-3-phosphate 3-phosphatidyltransferase, mitochondrial (PGS1); EC 2.7.8.5
6. Water + PGP(a-13:0/a-13:0) => Phosphate + PG(a-13:0/a-13:0); catalysed by Phosphatidylglycerophosphatase and protein-tyrosine phosphatase 1 (PTPMT1)
7. CDP-DG(i-20:0/i-14:0) + PG(a-13:0/a-13:0) => Cytidine monophosphate + CL(a-13:0/a-13:0/i-20:0/i-14:0); catalysed by Cardiolipin synthase (CRLS1)

Linked pathways
Glycolysis via Dihydroxyacetone phosphate

References
PMID 16678169, PMID 21173190, PMID 22409430, PMID 18238778, PMID 16460752, PMID 24549054, PMID 7772607, PMID 14702039, PMID 17974005